AGORA2 Helicobacter pylori Hp A 5: Pyrimidine catabolism
Organism: Helicobacter pylori Hp A 5
7 reactions and 6 genes.
Reactions are grouped by the subsystem they have in other AGORA2 strains.

1. ATP:2-deoxy-5-hydroxymethylcytidine-5-diphosphate phosphotransferase (2DOHMC5DPT)
   2-Deoxy-5-hydroxymethylcytidine-5-diphosphate + ATP ⇌ 2-Deoxy-5-hydroxymethylcytidine-5-triphosphate + ADP  (cytoplasm)
   Genes: WP_000813752.1

2. Cytidine Deaminase (CYTD), EC 3.5.4.5
   Cytidine + H2O + H+ → Ammonium + Uridine  (cytoplasm)
   Genes: AYS52_RS03615

3. Deoxycytidine Deaminase (DCYTD), EC 3.5.4.5
   Deoxycytidine + H2O + H+ → Deoxyuridine + Ammonium  (cytoplasm)
   Genes: AYS52_RS03615

4. DUTP Diphosphatase (DUTPDP), EC 3.6.1.-, 3.6.1.23, 3.6.1.9
   dUTP + H2O → dUMP + H+ + Diphosphate  (cytoplasm)
   Genes: WP_000694168.1 or AYS52_RS05015

5. 5-Nucleotidase (dUMP) (NTD1), EC 3.1.3.5, 3.1.3.89
   dUMP + H2O → Deoxyuridine + phosphate  (cytoplasm)
   Genes: AYS52_RS07385

6. 5, 6-Dihydrouracil:NAD+ Oxidoreductase (r0236), EC 1.3.1.1
   5,6-dihydrouracil + NAD+ → H+ + NADH + uracil  (cytoplasm)
   Genes: WP_000643498.1

7. 5, 6-Dihydrothymine:NAD+ Oxidoreductase (r0330), EC 1.3.1.1
   H+ + NADH + Thymine → 5,6-dihydrothymine + NAD+  (cytoplasm)
   Genes: WP_000643498.1

Genes: WP_000813752.1, AYS52_RS03615, WP_000694168.1, AYS52_RS05015, AYS52_RS07385, WP_000643498.1